Phosphatidylcholine Biosynthesis PC(14:1(9Z)/14:0) (SMP0150129, PW151798)

Organism: Bos taurus
Category: Metabolite Pathway / Metabolic
Propagated by homology from SMP0014245

Description
Phosphatidylcholines (PC) are a class of phospholipids that incorporate a phosphocholine headgroup into a diacylglycerol backbone. They are the most abundant phospholipid in eukaryotic cell membranes and has both structural and signalling roles. In eukaryotes, there exist two phosphatidylcholine biosynthesis pathways: the Kennedy pathway and the methylation pathway. The Kennedy pathway begins with the direct phosphorylation of free choline into phosphocholine followed by conversion into CDP-choline and subsequently phosphatidylcholine. It is the major synthesis route in animals. The methylation pathway involves the 3 successive methylations of phosphatidylethanolamine to form phosphatidylcholine. The first reaction of the Kennedy pathway involves the cytosol-localized enzyme choline/ethanolamine kinase catalyzing the conversion of choline into phosphocholine. Second, choline-phosphate cytidylyltransferase, localized to the endoplasmic reticulum membrane, catalyzes the conversion of phosphocholine to CDP-choline. Last, choline/ethanolaminephosphotransferase catalyzes phosphatidylcholine biosynthesis from CDP-choline. It requires either magnesium or manganese ions as cofactors. A parallel Kennedy pathway forms phosphatidylethanolamine from ethanolamine - the only difference being a different enzyme, ethanolamine-phosphate cytidylyltransferase, catalyzing the second step. Phosphatidylethanolamine is also synthesized from phosphatidylserine in the mitochondrial membrane by phosphatidylserine decarboxylase. Phosphatidylethanolamine funnels into the methylation pathway in which phosphatidylethanolamine N-methyltransferase (PEMT) then catalyzes three sequential N-methylation steps to convert phosphatidylethanolamine to phosphatidylcholine. PEMT uses S-adenosyl-L-methionine as a methyl donor.

Reactions among these elements
1. Ethanolamine + Adenosine triphosphate => O-Phosphoethanolamine + Adenosine diphosphate + Hydrogen Ion; catalysed by Choline/ethanolamine kinase
2. Cytidine triphosphate + O-Phosphoethanolamine => Pyrophosphate + CDP-ethanolamine; catalysed by Ethanolamine-phosphate cytidylyltransferase (PCYT2)
3. CDP-ethanolamine + DG(14:1(9Z)/14:0/0:0) => Cytidine monophosphate + PE(14:1(9Z)/14:0); catalysed by Choline/ethanolaminephosphotransferase
4. S-Adenosylmethionine + PE(14:1(9Z)/14:0) => S-Adenosylhomocysteine + PE-NMe(14:1(9Z)/14:0); catalysed by Phosphatidylethanolamine N-methyltransferase
5. PE-NMe(14:1(9Z)/14:0) + S-Adenosylmethionine => PE-NMe2(14:1(9Z)/14:0) + S-Adenosylhomocysteine; catalysed by Phosphatidylethanolamine N-methyltransferase
6. S-Adenosylmethionine + PE-NMe2(14:1(9Z)/14:0) => S-Adenosylhomocysteine + PC(14:1(9Z)/14:0); catalysed by Phosphatidylethanolamine N-methyltransferase
7. Choline + Adenosine triphosphate => Phosphorylcholine + Adenosine diphosphate; catalysed by Choline/ethanolamine kinase
8. Phosphorylcholine + Cytidine triphosphate + Hydrogen Ion => CDP-Choline + Pyrophosphate; catalysed by Choline-phosphate cytidylyltransferase (PCYT2)
9. CDP-Choline + DG(14:1(9Z)/14:0/0:0) => Cytidine monophosphate + Hydrogen Ion + PC(14:1(9Z)/14:0); catalysed by Choline/ethanolaminephosphotransferase
10. Phosphorylcholine => CDP-Choline; catalysed by Choline-phosphate cytidylyltransferase A (PCYT2)
11. PS(14:1(9Z)/14:0) => PE(14:1(9Z)/14:0) + Carbon dioxide; catalysed by Phosphatidylserine decarboxylase

Proteins
Ethanolamine-phosphate cytidylyltransferase (PCYT2, Q5EA75); Phosphatidylethanolamine N-methyltransferase (PEMT, Q7YRH6); Choline-phosphate cytidylyltransferase; Choline/ethanolamine kinase; Choline/EthanolaminePhosphoTransferase

Genes in the diagram
CHKA, CHPT1

Metabolites
Adenosine diphosphate; Adenosine triphosphate; Carbon dioxide; CDP-Choline; CDP-ethanolamine; Choline; Cytidine monophosphate; Cytidine triphosphate; DG(14:1(9Z)/14:0/0:0); Ethanolamine; Hydrogen Ion; O-Phosphoethanolamine; PC(14:1(9Z)/14:0); PE(14:1(9Z)/14:0); PE-NMe(14:1(9Z)/14:0); PE-NMe2(14:1(9Z)/14:0); Phosphorylcholine; PS(14:1(9Z)/14:0); Pyrophosphate; S-Adenosylhomocysteine; S-Adenosylmethionine

References
PMID 16305752, PMID 19393038, PMID 6859873